Cardiolipin Biosynthesis CL(18:2(9Z,12Z)/20:5(5Z,8Z,11Z,14Z,17Z)/18:4(6Z,9Z,12Z,15Z)/22:5(4Z,7Z,10Z,13Z,16Z)) (SMP0658452)

Organism: Rattus norvegicus
Category: Metabolite Pathway / Metabolic

Summary:
Cardiolipin (CL) is an important component of the inner mitochondrial membrane where it constitutes about 20% of the total lipid composition. It is essential for the optimal function of numerous enzymes that are involved in mitochondrial energy metabolism (Wikipedia). Cardiolipin biosynthesis occurs mainly in the mitochondria, but there also exists an alternative synthesis route for CDP-diacylglycerol that takes place in the endoplasmic reticulum. This second route may supplement this pathway. All membrane-localized enzymes are coloured dark green in the image. First, dihydroxyacetone phosphate (or glycerone phosphate) from glycolysis is used by the cytosolic enzyme glycerol-3-phosphate dehydrogenase [NAD(+)] to synthesize sn-glycerol 3-phosphate. Second, the mitochondrial outer membrane enzyme glycerol-3-phosphate acyltransferase esterifies an acyl-group to the sn-1 position of sn-glycerol 3-phosphate to form 1-acyl-sn-glycerol 3-phosphate (lysophosphatidic acid or LPA). Third, the enzyme 1-acyl-sn-glycerol-3-phosphate acyltransferase converts LPA into phosphatidic acid (PA or 1,2-diacyl-sn-glycerol 3-phosphate) by esterifying an acyl-group to the sn-2 position of the glycerol backbone. PA is then transferred to the inner mitochondrial membrane to continue cardiolipin synthesis. Fourth, magnesium-dependent phosphatidate cytidylyltransferase catalyzes the conversion of PA into CDP-diacylglycerol. Fifth, CDP-diacylglycerol--glycerol-3-phosphate 3-phosphatidyltransferase synthesizes phosphatidylglycerophosphate (PGP). Sixth, phosphatidylglycerophosphatase and protein-tyrosine phosphatase dephosphorylates PGP to form phosphatidylglycerol (PG). Last, cardiolipin synthase catalyzes the synthesis of cardiolipin by transferring a phosphatidyl group from a second CDP-diacylglycerol to PG. It requires a divalent metal cation cofactor.

References:
PMID 15057822, PMID 22673903, PMID 15489334, PMID 15632090